bin23.fa_assembly.RAST.mdl (vicru93/Community-scale-metabolic-modelling-in-AD): Purine metabolism
Organism: an organism or community that the file does not name
53 reactions and 72 genes.
The model file names no subsystems; reactions are grouped by the subsystem or pathway that their identifiers have in BiGG, VMH, KEGG or MetaCyc, so a group may be only a fragment of its pathway.

1. inosine:phosphate alpha-D-ribosyltransferase (rxn01358_c0), EC 2.4.2.15, 2.4.2.1
   Phosphate + Inosine <-> HYXN + Ribose 1-phosphate  (cytosol)
   Genes: bin23.fa_assembly.RAST.CDS.2171_mRNA and bin23.fa_assembly.RAST.CDS.2171
   Rhea 27649; KEGG R01863; MetaNetX MNXR103347

2. IMP:diphosphate phospho-D-ribosyltransferase (rxn00836_c0), EC 2.4.2.8
   PRPP + HYXN -> PPi + H+ + IMP  (cytosol)
   Genes: bin23.fa_assembly.RAST.CDS.1756_mRNA and bin23.fa_assembly.RAST.CDS.1756
   Rhea 17975, 17976; KEGG R01132; MetaNetX MNXR100752

3. IMP:L-aspartate ligase (GDP-forming) (rxn00838_c0), EC 6.3.4.4
   GTP + L-Aspartate + IMP -> Phosphate + GDP + 2 H+ + Adenylosuccinate  (cytosol)
   Genes: bin23.fa_assembly.RAST.CDS.2127 and bin23.fa_assembly.RAST.CDS.2127_mRNA
   Rhea 15756, 15754; KEGG R01135; MetaNetX MNXR95495, MNXR140004

4. N6-(1,2-dicarboxyethyl)AMP AMP-lyase (fumarate-forming) (rxn00800_c0), EC 4.3.2.2
   Adenylosuccinate <-> AMP + Fumarate  (cytosol)
   Genes: bin23.fa_assembly.RAST.CDS.2026 or bin23.fa_assembly.RAST.CDS.2026
   Rhea 16856; KEGG R01083; MetaNetX MNXR95493, MNXR140008

5. 1-(5'-Phosphoribosyl)-5-amino-4-(N-succinocarboxamide)-imidazole AMP-lyase (rxn03136_c0), EC 4.3.2.2
   SAICAR <-> H+ + Fumarate + AICAR  (cytosol)
   Genes: bin23.fa_assembly.RAST.CDS.2026
   Rhea 23923; KEGG R04559; MetaNetX MNXR95494, MNXR108966

6. 1-(5'-Phosphoribosyl)-5-amino-4-imidazolecarboxamide:pyrophosphate phosphoribosyltransferase (rxn03039_c0), EC 2.4.2.7
   PPi + H+ + AICAR <-> PRPP + 5-Amino-4-imidazolecarboxyamide  (cytosol)
   Genes: bin23.fa_assembly.RAST.CDS.2586 and bin23.fa_assembly.RAST.CDS.2586_mRNA
   Rhea 31138; KEGG R04378; MetaNetX MNXR95483

7. AMP:diphosphate phospho-D-ribosyltransferase (rxn00139_c0), EC 2.4.2.7, 2.4.2.8
   PRPP + Adenine -> PPi + AMP + H+  (cytosol)
   Genes: bin23.fa_assembly.RAST.CDS.2586 and bin23.fa_assembly.RAST.CDS.2586_mRNA
   Rhea 16612; KEGG R00190; MetaNetX MNXR95482

8. 5-phosphoribosylamine:diphosphate phospho-alpha-D-ribosyltransferase (glutamate-amidating) (rxn00790_c0), EC 2.4.2.14
   H2O + L-Glutamine + PRPP -> PPi + L-Glutamate + H+ + 5-Phosphoribosylamine  (cytosol)
   Genes: bin23.fa_assembly.RAST.CDS.2103 and bin23.fa_assembly.RAST.CDS.1931_mRNA and bin23.fa_assembly.RAST.CDS.1931 and bin23.fa_assembly.RAST.CDS.2103_mRNA and bin23.fa_assembly.RAST.CDS.1028_mRNA and bin23.fa_assembly.RAST.CDS.1028 and bin23.fa_assembly.RAST.CDS.2185 and bin23.fa_assembly.RAST.CDS.2185_mRNA
   Rhea 14908; KEGG R01072; MetaNetX MNXR100287

9. 5-Phospho-D-ribosylamine:glycine ligase (ADP-forming) (rxn02895_c0), EC 6.3.4.13
   ATP + Glycine + 5-Phosphoribosylamine -> ADP + Phosphate + H+ + GAR  (cytosol)
   Genes: bin23.fa_assembly.RAST.CDS.2674 and bin23.fa_assembly.RAST.CDS.2674_mRNA
   Rhea 17456; KEGG R04144; MetaNetX MNXR103139

10. 10-Formyltetrahydrofolate:5'-phosphoribosylglycinamide formyltransferase (rxn03004_c0), EC 2.1.2.2
   10-Formyltetrahydrofolate + GAR <-> H+ + Tetrahydrofolate + N-Formyl-GAR  (cytosol)
   Genes: bin23.fa_assembly.RAST.CDS.761_mRNA and bin23.fa_assembly.RAST.CDS.761
   Rhea 15056; KEGG R04325; MetaNetX MNXR139268

11. 10-Formyltetrahydrofolate:5'-phosphoribosyl-5-amino-4-imidazolecarboxamide formyltransferase (rxn03137_c0), EC 2.1.2.3
   10-Formyltetrahydrofolate + AICAR <-> Tetrahydrofolate + FAICAR  (cytosol)
   Genes: bin23.fa_assembly.RAST.CDS.2217
   Rhea 22195; KEGG R04560; MetaNetX MNXR139287

12. IMP 1,2-hydrolase (decyclizing) (rxn00832_c0), EC 2.1.2.3, 3.5.4.10
   H2O + IMP <-> FAICAR  (cytosol)
   Genes: bin23.fa_assembly.RAST.CDS.2217
   Rhea 18448; KEGG R01127; MetaNetX MNXR100783

13. 5'-Phosphoribosylformylglycinamide:L-glutamine amido-ligase (ADP-forming) (rxn03084_c0), EC 6.3.5.3
   H2O + ATP + L-Glutamine + N-Formyl-GAR -> ADP + Phosphate + L-Glutamate + H+ + 5'-Phosphoribosylformylglycinamidine  (cytosol)
   Genes: bin23.fa_assembly.RAST.CDS.2743
   Rhea 17132; KEGG R04463; MetaNetX MNXR108904, MNXR139278

14. 2-(Formamido)-N1-(5-phosphoribosyl)acetamidine cyclo-ligase (ADP-forming) (rxn02937_c0), EC 6.3.3.1
   ATP + 5'-Phosphoribosylformylglycinamidine -> ADP + Phosphate + H+ + AIR  (cytosol)
   Genes: bin23.fa_assembly.RAST.CDS.2424 and bin23.fa_assembly.RAST.CDS.2424_mRNA and bin23.fa_assembly.RAST.CDS.2675_mRNA and bin23.fa_assembly.RAST.CDS.2675
   Rhea 23033, 23035; KEGG R04208; MetaNetX MNXR108734, MNXR139261

15. GMP:diphosphate 5-phospho-alpha-D-ribosyltransferase (rxn00915_c0), EC 2.4.2.7, 2.4.2.8, 2.4.2.22
   PRPP + Guanine -> PPi + H+ + GMP  (cytosol)
   Genes: bin23.fa_assembly.RAST.CDS.1756_mRNA and bin23.fa_assembly.RAST.CDS.1756
   Rhea 25427; KEGG R01229; MetaNetX MNXR100409

16. ATP:GMP phosphotransferase (rxn00239_c0), EC 2.7.4.8
   ATP + H+ + GMP <-> ADP + GDP  (cytosol)
   Genes: bin23.fa_assembly.RAST.CDS.2350 and bin23.fa_assembly.RAST.CDS.2350_mRNA
   Rhea 20783; KEGG R00332; MetaNetX MNXR100144

17. IMP:NAD+ oxidoreductase (rxn00834_c0), EC 1.1.1.205
   H2O + NAD + IMP <-> NADH + H+ + XMP  (cytosol)
   Genes: bin23.fa_assembly.RAST.CDS.2834
   Rhea 11711; KEGG R01130; MetaNetX MNXR138530, MNXR100830

18. Xanthosine-5'-phosphate:L-glutamine amido-ligase (AMP-forming) (rxn00917_c0), EC 6.3.5.2
   H2O + ATP + L-Glutamine + XMP -> PPi + AMP + L-Glutamate + 3 H+ + GMP  (cytosol)
   Genes: bin23.fa_assembly.RAST.CDS.308 or bin23.fa_assembly.RAST.CDS.308
   Rhea 11683, 11681; KEGG R01231; MetaNetX MNXR100384, MNXR138486

19. Inosine ribohydrolase (rxn01299_c0), EC 3.2.2.2, 3.2.2.8, 3.2.2.1
   H2O + Inosine <-> D-Ribose + HYXN  (cytosol)
   Genes: bin23.fa_assembly.RAST.CDS.393_mRNA and bin23.fa_assembly.RAST.CDS.393 and bin23.fa_assembly.RAST.CDS.862_mRNA and bin23.fa_assembly.RAST.CDS.862
   Rhea 16658, 16660; KEGG R01770; MetaNetX MNXR100844

20. Xanthosine ribohydrolase (rxn01545_c0), EC 3.2.2.1, 3.2.2.8
   H2O + Xanthosine <-> D-Ribose + XAN  (cytosol)
   Genes: bin23.fa_assembly.RAST.CDS.393_mRNA and bin23.fa_assembly.RAST.CDS.393 and bin23.fa_assembly.RAST.CDS.862_mRNA and bin23.fa_assembly.RAST.CDS.862
   Rhea 27995, 27997; KEGG R02143; MetaNetX MNXR105245

21. Guanosine ribohydrolase (rxn01226_c0), EC 3.2.2.1, 3.2.2.8
   H2O + Guanosine <-> D-Ribose + Guanine  (cytosol)
   Genes: bin23.fa_assembly.RAST.CDS.393_mRNA and bin23.fa_assembly.RAST.CDS.393 and bin23.fa_assembly.RAST.CDS.862_mRNA and bin23.fa_assembly.RAST.CDS.862
   Rhea 30774, 30772; KEGG R01677; MetaNetX MNXR100392

22. guanosine:phosphate alpha-D-ribosyltransferase (rxn01548_c0), EC 2.4.2.15, 2.4.2.1
   Phosphate + Guanosine <-> Guanine + Ribose 1-phosphate  (cytosol)
   Genes: bin23.fa_assembly.RAST.CDS.2171_mRNA and bin23.fa_assembly.RAST.CDS.2171
   Rhea 13236; KEGG R02147; MetaNetX MNXR103345

23. Deoxyguanosine:orthophosphate ribosyltransferase (rxn01446_c0), EC 2.4.2.1, 2.4.2.4
   Phosphate + Deoxyguanosine <-> Guanine + deoxyribose-1-phosphate  (cytosol)
   Genes: bin23.fa_assembly.RAST.CDS.2171_mRNA and bin23.fa_assembly.RAST.CDS.2171
   Rhea 27741; KEGG R01969; MetaNetX MNXR138729, MNXR103346

24. Deoxyadenosine:orthophosphate ribosyltransferase (rxn01859_c0), EC 2.4.2.1
   Phosphate + Deoxyadenosine <-> Adenine + deoxyribose-1-phosphate  (cytosol)
   Genes: bin23.fa_assembly.RAST.CDS.2171_mRNA and bin23.fa_assembly.RAST.CDS.2171
   Rhea 27745; KEGG R02557; MetaNetX MNXR103344, MNXR138728

25. Adenosine:phosphate alpha-D-ribosyltransferase (rxn01138_c0), EC 2.4.2.1
   Phosphate + Adenosine <-> Adenine + Ribose 1-phosphate  (cytosol)
   Genes: bin23.fa_assembly.RAST.CDS.2171_mRNA and bin23.fa_assembly.RAST.CDS.2171
   Rhea 27645; KEGG R01561; MetaNetX MNXR103343

26. Xanthosine:orthophosphate ribosyltransferase (rxn01649_c0), EC 2.4.2.-, 2.4.2.1
   Phosphate + Xanthosine <-> XAN + Ribose 1-phosphate  (cytosol)
   Genes: bin23.fa_assembly.RAST.CDS.2171_mRNA and bin23.fa_assembly.RAST.CDS.2171
   Rhea 27641, 27639; KEGG R02297; MetaNetX MNXR103349

27. Deoxyinosine:orthophosphate ribosyltransferase (rxn01985_c0), EC 2.4.2.1, 2.4.2.4
   Phosphate + Deoxyinosine <-> HYXN + deoxyribose-1-phosphate  (cytosol)
   Genes: bin23.fa_assembly.RAST.CDS.2171_mRNA and bin23.fa_assembly.RAST.CDS.2171
   Rhea 27753; KEGG R02748; MetaNetX MNXR103348, MNXR138730

28. XTP pyrophosphohydrolase (rxn01962_c0), EC 3.6.1.19, 3.6.1.66, 3.6.1.-
   H2O + XTP -> PPi + 2 H+ + XMP  (cytosol)
   Genes: bin23.fa_assembly.RAST.CDS.2398
   Rhea 28613, 28611; KEGG R02720; MetaNetX MNXR102051, MNXR138659

29. guanosine-3',5'-bis(diphosphate) 3'-diphosphohydrolase (rxn00242_c0), EC 3.1.7.2
   H2O + Guanosine 3',5'-bis(diphosphate) -> PPi + GDP  (cytosol)
   Genes: bin23.fa_assembly.RAST.CDS.1 and bin23.fa_assembly.RAST.CDS.2804
   Rhea 14254, 14256; KEGG R00336; MetaNetX MNXR103109

30. Inosine 5'-triphosphate pyrophosphohydrolase (rxn00514_c0), EC 3.6.1.8, 3.6.1.-, 3.6.1.19
   H2O + ITP -> PPi + 2 H+ + IMP  (cytosol)
   Genes: bin23.fa_assembly.RAST.CDS.2398
   Rhea 29400, 29402; KEGG R00720; MetaNetX MNXR102056

31. ATP:AMP phosphotransferase (rxn00097_c0), EC 2.7.4.3
   ATP + AMP + H+ <-> 2 ADP  (cytosol)
   Genes: bin23.fa_assembly.RAST.CDS.572 and bin23.fa_assembly.RAST.CDS.572_mRNA
   Rhea 12976; KEGG R00127; MetaNetX MNXR95450

32. 2'-Deoxyguanosine 5'-triphosphate:oxydized-thioredoxin 2'-oxidoreductase (rxn05234_c0), EC 1.17.4.2
   GTP + trdrd -> H2O + dGTP + trdox  (cytosol)
   Genes: bin23.fa_assembly.RAST.CDS.2219_mRNA and bin23.fa_assembly.RAST.CDS.520_mRNA and bin23.fa_assembly.RAST.CDS.2839 and bin23.fa_assembly.RAST.CDS.2839_mRNA and bin23.fa_assembly.RAST.CDS.2219 and bin23.fa_assembly.RAST.CDS.520
   KEGG R02020; MetaNetX MNXR104073

33. dGTP:pyruvate 2-O-phosphotransferase (rxn01354_c0), EC 2.7.1.40
   Pyruvate + dGTP <-> Phosphoenolpyruvate + H+ + dGDP  (cytosol)
   Genes: bin23.fa_assembly.RAST.CDS.2831 and bin23.fa_assembly.RAST.CDS.2831_mRNA
   Rhea 30794; KEGG R01858; MetaNetX MNXR95613

34. dATP:pyruvate 2-O-phosphotransferase (rxn00840_c0), EC 2.7.1.40
   Pyruvate + dATP <-> Phosphoenolpyruvate + H+ + dADP  (cytosol)
   Genes: bin23.fa_assembly.RAST.CDS.2831 and bin23.fa_assembly.RAST.CDS.2831_mRNA
   Rhea 30730; KEGG R01138; MetaNetX MNXR97145

35. ATP:dAMP phosphotransferase (rxn01127_c0), EC 2.7.4.3, 2.7.4.11
   ATP + H+ + dAMP <-> ADP + dADP  (cytosol)
   Genes: bin23.fa_assembly.RAST.CDS.572 and bin23.fa_assembly.RAST.CDS.572_mRNA
   Rhea 23103; KEGG R01547; MetaNetX MNXR96117

36. 2'-Deoxyguanosine 5'-triphosphate diphosphohydrolase (rxn01351_c0), EC 3.6.1.-, 3.6.1.19
   H2O + dGTP -> PPi + 2 H+ + dGMP  (cytosol)
   Genes: bin23.fa_assembly.RAST.CDS.1748 and bin23.fa_assembly.RAST.CDS.1748_mRNA
   Rhea 28365; KEGG R01855; MetaNetX MNXR102049

37. 5-carboxyamino-1-(5-phospho-D-ribosyl)imidazole carboxymutase (rxn05115_c0), EC 5.4.99.18
   5-phosphoribosyl-5-carboxyaminoimidazole <-> 5'-Phosphoribosyl-4-carboxy-5-aminoimidazole  (cytosol)
   Genes: bin23.fa_assembly.RAST.CDS.1530_mRNA and bin23.fa_assembly.RAST.CDS.1530
   Rhea 13194, 13196; KEGG R07405; MetaNetX MNXR95645

38. 1-(5-Phosphoribosyl)-5-amino-4-carboxyimidazole:L-aspartate ligase (ADP-forming) (rxn03147_c0), EC 6.3.2.6
   ATP + L-Aspartate + 5'-Phosphoribosyl-4-carboxy-5-aminoimidazole -> ADP + Phosphate + H+ + SAICAR  (cytosol)
   Genes: bin23.fa_assembly.RAST.CDS.689_mRNA and bin23.fa_assembly.RAST.CDS.849_mRNA and bin23.fa_assembly.RAST.CDS.689 and bin23.fa_assembly.RAST.CDS.849 and bin23.fa_assembly.RAST.CDS.690 and bin23.fa_assembly.RAST.CDS.690_mRNA
   Rhea 22629, 22631; KEGG R04591; MetaNetX MNXR103158, MNXR108987

39. ADPribose ribophosphohydrolase (rxn00775_c0), EC 3.6.1.21, 3.6.1.-, 3.6.1.13, 3.6.1.53
   H2O + ADPribose -> AMP + 2 H+ + ribose-5-phosphate  (cytosol)
   Genes: bin23.fa_assembly.RAST.CDS.2159 and bin23.fa_assembly.RAST.CDS.2159_mRNA
   Rhea 10415, 10413; KEGG R01054; MetaNetX MNXR106807

40. GTP:pyruvate 2-O-phosphotransferase (rxn00304_c0), EC 2.7.1.40
   Pyruvate + GTP -> GDP + Phosphoenolpyruvate + H+  (cytosol)
   Genes: bin23.fa_assembly.RAST.CDS.2831 and bin23.fa_assembly.RAST.CDS.2831_mRNA
   Rhea 30298; KEGG R00430; MetaNetX MNXR100460

41. ATP:GTP 3'-diphosphotransferase (rxn00303_c0), EC 2.7.6.5
   ATP + GTP -> AMP + 2 H+ + Guanosine 5'-triphosphate,3'-diphosphate  (cytosol)
   Genes: (bin23.fa_assembly.RAST.CDS.1 and bin23.fa_assembly.RAST.CDS.2804) or (bin23.fa_assembly.RAST.CDS.1003 and bin23.fa_assembly.RAST.CDS.1003_mRNA)
   Rhea 22091, 22089; KEGG R00429; MetaNetX MNXR100457

42. Urea amidohydrolase (rxn00101_c0), EC 3.5.1.5
   H2O + 2 H+ + Urea -> CO2 + 2 NH3  (cytosol)
   Genes: bin23.fa_assembly.RAST.CDS.165_mRNA and bin23.fa_assembly.RAST.CDS.165
   Rhea 20560; KEGG R00131; MetaNetX MNXR105153

43. 2',3'-Cyclic AMP 3'-nucleotidohydrolase (rxn02521_c0), EC 3.1.4.16
   H2O + 2',3'-Cyclic AMP -> H+ + 3'-AMP  (cytosol)
   Genes: bin23.fa_assembly.RAST.CDS.2168 and bin23.fa_assembly.RAST.CDS.2168_mRNA
   Rhea 27889, 27887; KEGG R03537; MetaNetX MNXR94722

44. 2',3'-Cyclic GMP 3'-nucleotidohydrolase (rxn03483_c0), EC 3.1.4.16
   H2O + 2',3'-Cyclic GMP -> H+ + Gp  (cytosol)
   Genes: bin23.fa_assembly.RAST.CDS.2168 and bin23.fa_assembly.RAST.CDS.2168_mRNA
   Rhea 27861, 27859; KEGG R05135; MetaNetX MNXR94725, MNXR139335

45. GTP phosphohydrolase (vesicle-releasing) (rxn00241_c0), EC 3.6.5.2, 3.6.5.1, 3.6.5.5, 3.6.5.4, 3.6.1.15, 3.6.5.6, 3.6.5.3, 3.6.1.5
   H2O + GTP -> Phosphate + GDP + H+  (cytosol)
   Genes: bin23.fa_assembly.RAST.CDS.994_mRNA and bin23.fa_assembly.RAST.CDS.994 and bin23.fa_assembly.RAST.CDS.1391_mRNA and bin23.fa_assembly.RAST.CDS.1391
   Rhea 19670, 19672; KEGG R00335; MetaNetX MNXR102043

46. GTP diphosphohydrolase (diphosphate-forming) (rxn00301_c0), EC 3.6.1.8, 3.6.1.19
   H2O + GTP -> PPi + 2 H+ + GMP  (cytosol)
   Genes: bin23.fa_assembly.RAST.CDS.1748 and bin23.fa_assembly.RAST.CDS.1748_mRNA
   Rhea 29394; KEGG R00426; MetaNetX MNXR102052

47. 2'-Deoxyguanosine 5'-diphosphate:oxidized-thioredoxin 2'-oxidoreductase (rxn05233_c0), EC 1.17.4.1
   GDP + trdrd -> H2O + dGDP + trdox  (cytosol)
   Genes: bin23.fa_assembly.RAST.CDS.1471 and bin23.fa_assembly.RAST.CDS.1351
   Rhea 28033, 28032; KEGG R02019; MetaNetX MNXR104062

48. ATP diphosphohydrolase (diphosphate-forming) (rxn00063_c0), EC 3.6.1.8
   H2O + ATP -> PPi + AMP + 2 H+  (cytosol)
   Genes: bin23.fa_assembly.RAST.CDS.1748 and bin23.fa_assembly.RAST.CDS.1748_mRNA
   Rhea 14248, 14246; KEGG R00087; MetaNetX MNXR102054

49. 2'-Deoxyinosine-5'-triphosphate pyrophosphohydrolase (rxn02518_c0), EC 3.6.1.-, 3.6.1.19
   H2O + dITP -> PPi + 2 H+ + dIMP  (cytosol)
   Genes: bin23.fa_assembly.RAST.CDS.2398
   Rhea 28343, 28345; KEGG R03531; MetaNetX MNXR102050

50. 2'-Deoxyadenosine 5'-triphosphate:oxydized-thioredoxin 2'-oxidoreductase (rxn05232_c0), EC 1.17.4.2
   ATP + trdrd -> H2O + dATP + trdox  (cytosol)
   Genes: bin23.fa_assembly.RAST.CDS.2219_mRNA and bin23.fa_assembly.RAST.CDS.520_mRNA and bin23.fa_assembly.RAST.CDS.2839 and bin23.fa_assembly.RAST.CDS.2839_mRNA and bin23.fa_assembly.RAST.CDS.2219 and bin23.fa_assembly.RAST.CDS.520
   KEGG R02014; MetaNetX MNXR104070

51. rxn04457 (rxn04457_c0)
   5-Hydroxy-2-oxo-4-ureido-2,5-dihydro-1H-imidazole-5-carboxylate -> CO2 + (R)-Allantoin  (cytosol)
   KEGG R06605; MetaNetX MNXR110387

52. ATP hydrolysis (rxn00062_c0), EC 3.6.3.26, 3.6.3.11, 3.6.1.3, 3.6.4.13, 3.6.3.43, 3.6.3.10, 3.6.3.15, 3.6.4.12, 3.6.3.19, 3.6.3.50, 3.6.4.8, 3.6.3.17, 3.6.3.48, 3.6.3.33, 3.6.3.9, 3.6.3.47, 3.6.3.40, 3.6.3.12, 3.6.3.29, 3.6.3.41, 3.6.3.39, 3.6.3.30, 3.6.3.37, 3.6.3.14, 3.6.3.51, 3.6.3.6, 3.6.3.27, 3.6.1.8, 3.6.3.52, 3.6.3.21, 3.6.3.31, 3.6.4.3, 3.6.4.4, 3.6.3.3, 3.6.4.10, 3.6.3.54, 3.6.1.15, 3.6.4.5, 3.6.3.28, 3.6.3.53, 3.6.3.23, 3.6.4.11, 3.6.3.46, 3.6.3.18, 3.6.3.32, 3.6.3.4, 3.6.3.8, 3.6.3.22, 3.6.3.44, 3.6.3.5, 3.6.3.42, 3.6.3.1, 3.6.3.49, 3.6.3.38, 3.6.4.2, 3.6.3.35, 3.6.3.2, 3.6.4.9, 3.6.3.20, 3.6.3.34, 3.6.3.24, 3.6.3.25, 3.6.3.7, 3.6.3.16, 3.6.4.7, 3.6.4.6, 3.6.3.36, 3.6.1.5, 3.6.4.1, 3.6.3.55
   ATP + H2O -> ADP + Phosphate + H+  (cytosol)
   Rhea 15184, 20855; KEGG R00086, R10531; MetaNetX MNXR104732, MNXR96131

53. ATP:GDP phosphotransferase (rxn00237_c0), EC 2.7.4.6
   ATP + GDP -> ADP + GTP  (cytosol)
   Rhea 27689, 27687; KEGG R00330; MetaNetX MNXR96119